One subsystem of AGORA2 Bacillus cereus Rock3 44, a genome-scale metabolic model of Bacillus cereus Rock3 44, version 2.01: 5 reactions and 9 genes.

reaction | equation | compartment | EC | gene rule | PMID
8-amino-7-oxononanoate synthase | L-alanine + H+ + Pimeloyl-CoA ⇌ 8-Amino-7-oxononanoate + CO2 + CoA | cytosol | 2.3.1.47 | BCERE0022_RS15965 or BCERE0022_RS12260 | -
adenosylmethionine-8-amino-7-oxononanoate transaminase | 8-Amino-7-oxononanoate + S-Adenosyl-L-methionine ⇌ S-Adenosyl-4-methylthio-2-oxobutanoate + 7,8-Diaminononanoate | cytosol | 2.6.1.62 | BCERE0022_RS15955 or BCERE0022_RS09765 | -
dethiobiotin synthase | ATP + CO2 + 7,8-Diaminononanoate → ADP + Dethiobiotin + 3 H+ + phosphate | cytosol | 6.3.3.3 | BCERE0022_RS15960 | -
Biotin synthase | S-Adenosyl-L-methionine + Dethiobiotin + Sulfur → Biotin + 5-Deoxyadenosine + H+ + L-methionine | cytosol | 2.8.1.6 | BCERE0022_RS15980 | -
biotin-carboxyl-carrier-protein:carbon-dioxide ligase (ADP-forming) | Holocarboxylase (biotin covalent bound to Lys residue of apoC) + ATP + Bicarbonate → ADP + Carboxybiotin-carboxyl-carrier protein + H+ + phosphate | cytosol | - | BCERE0022_RS16385 and BCERE0022_RS06460 and unknown gene and BCERE0022_RS16390 | -

Subsystem: Biotin metabolism